Reactions with no subsystem in Staphylococcus aureus subsp. aureus N315 (part 2 of 4)
Subsystem of Staphylococcus_aureus_subsp._aureus_N315_SEED_model (yw595/SEED), a genome-scale metabolic model of Staphylococcus aureus subsp. aureus N315. It holds 634 reactions and 446 genes.

147. CDP-diacylglycerol synthetase (n-C14:1), EC 2.7.7.41
   CTP + 1,2-ditetradec-7-enoyl-sn-glycerol 3-phosphate <-> PPi + CDP-1,2-ditetradec-7-enoylglycerol  (cytosol)
   Genes: peg.1139

148. Phosphatidylglycerol synthase (n-C14:1), EC 2.7.8.5
   Glycerol-3-phosphate + CDP-1,2-ditetradec-7-enoylglycerol <-> CMP + Phosphatidylglycerophosphate ditetradec-7-enoyl  (cytosol)
   Genes: peg.1161

149. Lysophospholipase L1 (2-acylglycerophosphotidate, n-C14:1) (periplasm), EC 3.1.1.5
   H2O + 1-tetradec-7-enoyl-sn-glycerol 3-phosphate <-> H+ + Glycerol-3-phosphate + tetradecenoate  (cytosol)
   Genes: (peg.1180) or (peg.1635)

150. glycerol-3-phosphate acyltransferase (C12:0), EC 2.3.1.15
   Glycerol-3-phosphate + Dodecanoyl-ACP -> ACP + 1-dodecanoyl-sn-glycerol 3-phosphate  (cytosol)
   Genes: peg.1107 and peg.1228

151. 1-tetradecanoyl-sn-glycerol 3-phosphate O-acyltransferase (n-C12:0), EC 2.3.1.51
   Dodecanoyl-ACP + 1-dodecanoyl-sn-glycerol 3-phosphate -> ACP + 1,2-didodecanoyl-sn-glycerol 3-phosphate  (cytosol)
   Genes: peg.1599

152. diacylglycerol kinase (n-C12:0), EC 2.7.1.107
   ATP + 1,2-Diacyl-sn-glycerol didodecanoyl <-> ADP + 1,2-didodecanoyl-sn-glycerol 3-phosphate  (cytosol)
   Genes: peg.1444

153. CDP-diacylglycerol synthetase (n-C12:0), EC 2.7.7.41
   CTP + 1,2-didodecanoyl-sn-glycerol 3-phosphate <-> PPi + CDP-1,2-didodecanoylglycerol  (cytosol)
   Genes: peg.1139

154. Phosphatidylglycerol synthase (n-C16:1), EC 2.7.8.5
   Glycerol-3-phosphate + CDP-1,2-dihexadec-9-enoylglycerol <-> CMP + Phosphatidylglycerophosphate dihexadec-9-enoyl  (cytosol)
   Genes: peg.1161

155. Lysophospholipase L2 (2-acylglycerophosphotidate, n-C14:1), EC 3.1.1.5
   H2O + 2-tetradec-7-enoyl-sn-glycerol 3-phosphate <-> H+ + Glycerol-3-phosphate + tetradecenoate  (cytosol)
   Genes: (peg.1180) or (peg.1635)

156. glycerol-3-phosphate acyltransferase (C18:0), EC 2.3.1.15
   Glycerol-3-phosphate + Octadecanoyl-ACP -> ACP + 1-octadecanoyl-sn-glycerol 3-phosphate  (cytosol)
   Genes: peg.1107 and peg.1228

157. 1-octadecanoyl-sn-glycerol 3-phosphate O-acyltransferase (n-C18:0), EC 2.3.1.51
   Octadecanoyl-ACP + 1-octadecanoyl-sn-glycerol 3-phosphate -> ACP + 1,2-dioctadecanoyl-sn-glycerol 3-phosphate  (cytosol)
   Genes: peg.1599

158. glycerol-3-phosphate transport in via proton symport
   H+ [extracellular] + Glycerol-3-phosphate [extracellular] <-> H+ [cytosol] + Glycerol-3-phosphate [cytosol]
   Genes: peg.332

159. glycerol-3-phosphate dehydrogenase (demethylmenaquinone-8), EC 1.1.5.3, 1.1.99.5
   Glycerol-3-phosphate + 2-Demethylmenaquinone 8 -> Glycerone-phosphate + 2-Demethylmenaquinol 8  (cytosol)
   Genes: peg.1179

160. fumarate reductase, EC 1.3.99.1
   Fumarate + 2-Demethylmenaquinol 8 <-> Succinate + 2-Demethylmenaquinone 8  (cytosol)
   Genes: peg.1026 and peg.1027 and peg.1028

161. fumarate reductase, EC 1.3.99.1
   Fumarate + Menaquinol 8 <-> Succinate + Menaquinone 8  (cytosol)
   Genes: peg.1026 and peg.1027 and peg.1028

162. succinate dehydrogenase (irreversible), EC 1.3.99.1
   Succinate + Ubiquinone-8 <-> Fumarate + Ubiquinol-8  (cytosol)
   Genes: peg.1026 and peg.1027 and peg.1028

163. Isocitrate glyoxylate-lyase, EC 4.1.3.1
   Isocitrate <-> Succinate + Glyoxalate  (cytosol)
   Genes: GAPFILLING

164. aldehyde dehydrogenase (glyoxylate, NAD)
   H2O + NAD + Glyoxalate <-> NADH + 2 H+ + Oxalate  (cytosol)
   Genes: (peg.1789) or (peg.1991)

165. NADH dehydrogenase (menaquinone-8 & 0 protons), EC 1.6.5.3
   NADH + H+ + Menaquinone 8 -> NAD + Menaquinol 8  (cytosol)
   Genes: (peg.424) or (peg.821) or (peg.824)

166. cytochrome oxidase bd (menaquinol-8: 2 protons)
   0.5 O2 [cytosol] + 2 H+ [cytosol] + Menaquinol 8 [cytosol] -> H2O [cytosol] + 2 H+ [extracellular] + Menaquinone 8 [cytosol]
   Genes: (peg.1026) or (peg.966 and peg.967)

167. Nitrate reductase (Menaquinol-8)
   2 H+ [cytosol] + Nitrate [cytosol] + Menaquinol 8 [cytosol] <-> H2O [cytosol] + 2 H+ [extracellular] + Nitrite [cytosol] + Menaquinone 8 [cytosol]
   Genes: (peg.2267 and peg.2268 and peg.2269 and peg.2270) or (peg.2273)

168. ammonium-hydroxide:NAD(P)+ oxidoreductase, EC 1.7.1.4
   3 NADPH + 5 H+ + Nitrite -> 2 H2O + 3 NADP + NH3  (cytosol)
   Genes: peg.2272 and peg.2273

169. ammonium-hydroxide:NADP+ oxidoreductase, EC 1.7.1.4
   3 NADH + 5 H+ + Nitrite -> 2 H2O + 3 NAD + NH3  (cytosol)
   Genes: peg.2272 and peg.2273

170. Nitrate reductase (Ubiquinol-8), EC 1.7.99.4
   2 H+ [cytosol] + Nitrate [cytosol] + Ubiquinol-8 [cytosol] <-> H2O [cytosol] + 2 H+ [extracellular] + Nitrite [cytosol] + Ubiquinone-8 [cytosol]
   Genes: peg.2267 and peg.2268 and peg.2269 and peg.2270

171. nitrite transport in via proton symport
   H+ [extracellular] + Nitrite [extracellular] <-> H+ [cytosol] + Nitrite [cytosol]
   Genes: (peg.2261) or (peg.2276) or (peg.300)

172. Malate dehydrogenase (menaquinone 8 as acceptor), EC 1.1.99.16
   L-Malate + Menaquinone 8 -> Oxaloacetate + Menaquinol 8  (cytosol)
   Genes: (peg.2240) or (peg.2487)

173. Malate dehydrogenase (ubiquinone 8 as acceptor), EC 1.1.5.4, 1.1.99.16
   L-Malate + Ubiquinone-8 <-> Oxaloacetate + Ubiquinol-8  (cytosol)
   Genes: (peg.2240) or (peg.2487)

174. glycerol-3-phosphate dehydrogenase (menaquinone-8), EC 1.1.99.5
   Glycerol-3-phosphate + Menaquinone 8 -> Glycerone-phosphate + Menaquinol 8  (cytosol)
   Genes: peg.1179

175. dihydroorotic acid (menaquinone-8), EC 1.3.3.1
   S-Dihydroorotate + Menaquinone 8 -> Orotate + Menaquinol 8  (cytosol)
   Genes: peg.2462

176. Orotidine-5'-phosphate:pyrophosphate phosphoribosyltransferase, EC 2.4.2.10
   PRPP + Orotate -> PPi + Orotidylic acid  (cytosol)
   Genes: peg.1083

177. Orotidine-5'-phosphate carboxy-lyase, EC 4.1.1.23
   H+ + Orotidylic acid -> CO2 + UMP  (cytosol)
   Genes: peg.1082

178. NADH dehydrogenase (demethylmenaquinone-8 & 0 protons), EC 1.6.5.2, 1.6.5.3
   NADH + H+ + 2-Demethylmenaquinone 8 -> NAD + 2-Demethylmenaquinol 8  (cytosol)
   Genes: (peg.424) or (peg.821) or (peg.824)

179. S-adenosylmethione:2-demethylmenaquinone methyltransferase
   S-Adenosyl-L-methionine + 2-Demethylmenaquinone 8 -> S-Adenosyl-homocysteine + H+ + Menaquinone 8  (cytosol)
   Genes: (peg.1347) or (peg.264)

180. Methyltransferase, EC 2.1.1.-
   S-Adenosyl-homocysteine + H+ + 5-Methyltetrahydropteroyltri-L-glutamate <-> S-Adenosyl-L-methionine + Tetrahydropteroyltri-L-glutamate  (cytosol)
   Genes: peg.351

181. Biotin synthase, EC 2.8.1.6
   S-Adenosyl-L-methionine + S + Dethiobiotin -> L-Methionine + H+ + BIOT + 5'-Deoxyadenosine  (cytosol)
   Genes: peg.2298

182. aminopeptidase
   H2O + H+ + met-L-ala-L <-> L-Alanine + L-Methionine  (cytosol)
   Genes: (peg.1405) or (peg.1757) or (peg.2679) or (peg.825)

183. aminopeptidase
   H2O + ala-L-Thr-L <-> L-Alanine + L-Threonine  (cytosol)
   Genes: (peg.1405) or (peg.1757) or (peg.2679) or (peg.825)

184. Protein synthesis (B. subtilis)
   0.4928 L-Glutamate + 0.7723 Glycine + 0.5051 L-Alanine + 0.6114 L-Lysine + 0.2801 L-Aspartate + 0.3653 L-Arginine + 0.4928 L-Glutamine + 0.4091 L-Serine + 0.2145 L-Methionine + 0.1028 L-Tryptophan + 0.3329 L-Phenylalanine + 0.2097 L-Tyrosine + 0.1073 L-Cysteine + 0.6555 L-Leucine + 0.1546 L-Histidine + 0.3041 L-Proline + 0.2801 L-Asparagine + 0.5807 L-Valine + 0.3526 L-Threonine + 0.5107 L-Isoleucine <-> Protein  (cytosol)
   Genes: (peg.1007 and peg.1017 and peg.1018 and peg.1071 and peg.1094 and peg.1102 and peg.1116 and peg.1119 and peg.1134 and peg.1141 and peg.1151 and peg.1330 and peg.1426 and peg.1450 and peg.1461 and peg.1493 and peg.15 and peg.1505 and peg.1506 and peg.1520 and peg.1522 and peg.1537 and peg.1552 and peg.1553 and peg.1556 and peg.1591 and peg.1601 and peg.1630 and peg.1768 and peg.1769 and peg.1770 and peg.1989 and peg.2092 and peg.2093 and peg.2098 and peg.2100 and peg.2101 and peg.2102 and peg.2106 and peg.2108 and peg.2109 and peg.2110 and peg.2111 and peg.2112 and peg.2113 and peg.2114 and peg.2115 and peg.2116 and peg.2118 and peg.2119 and peg.2120 and peg.2121 and peg.2122 and peg.2123 and peg.2124 and peg.2125 and peg.2126 and peg.2593 and peg.360 and peg.362 and peg.461 and peg.480 and peg.488 and peg.499 and peg.501 and peg.510 and peg.511 and peg.512 and peg.517 and peg.518 and peg.579 and peg.879 and peg.9) or (peg.1007 and peg.1017 and peg.1018 and peg.1071 and peg.1094 and peg.1102 and peg.1116 and peg.1119 and peg.1134 and peg.1141 and peg.1151 and peg.1330 and peg.1450 and peg.1461 and peg.1493 and peg.15 and peg.1505 and peg.1506 and peg.1520 and peg.1522 and peg.1537 and peg.1552 and peg.1553 and peg.1556 and peg.1591 and peg.1601 and peg.1630 and peg.1768 and peg.1769 and peg.1770 and peg.1989 and peg.2092 and peg.2093 and peg.2098 and peg.2100 and peg.2101 and peg.2102 and peg.2106 and peg.2107 and peg.2108 and peg.2109 and peg.2110 and peg.2111 and peg.2112 and peg.2113 and peg.2114 and peg.2115 and peg.2116 and peg.2117 and peg.2118 and peg.2119 and peg.2120 and peg.2121 and peg.2122 and peg.2123 and peg.2124 and peg.2125 and peg.2126 and peg.2593 and peg.360 and peg.362 and peg.461 and peg.480 and peg.488 and peg.499 and peg.501 and peg.510 and peg.511 and peg.512 and peg.517 and peg.518 and peg.579 and peg.879 and peg.9)

185. aminopeptidase, EC 3.4.13.18
   H2O + Ala-His <-> L-Alanine + L-Histidine  (cytosol)
   Genes: (peg.1405) or (peg.1757) or (peg.2679) or (peg.825)

186. Sodium-alaninie symporter
   L-Alanine [extracellular] + Na+_Na [extracellular] <-> L-Alanine [cytosol] + Na+_Na [cytosol]
   Genes: peg.2644

187. aminopeptidase, EC 3.4.13.18
   H2O + Ala-Gln <-> L-Alanine + L-Glutamine  (cytosol)
   Genes: (peg.1405) or (peg.1757) or (peg.2679) or (peg.825)

188. aminopeptidase
   H2O + ala-L-glu-L <-> L-Glutamate + L-Alanine  (cytosol)
   Genes: (peg.1405) or (peg.1757) or (peg.2679) or (peg.825)

189. GLUt4i
   L-Glutamate [extracellular] + Na+_Na [extracellular] <-> L-Glutamate [cytosol] + Na+_Na [cytosol]
   Genes: (peg.2220) or (peg.2257) or (peg.378)

190. aminopeptidase
   H2O + gly-glu-L <-> L-Glutamate + Glycine  (cytosol)
   Genes: (peg.1405) or (peg.1757) or (peg.2679) or (peg.825)

191. glutathione hydralase (periplasmic), EC 2.3.2.2
   H2O + GSH <-> L-Glutamate + Cys-Gly  (cytosol)
   Genes: peg.207

192. (5-Glutamyl)-peptide:amino-acid 5-glutamyltransferase, EC 2.3.2.2
   L-Glutamate + L-3-Cyanoalanine <-> H2O + gamma-Glutamyl-beta-cyanoalanine  (cytosol)
   Genes: peg.207

193. GLUt2
   L-Glutamate [extracellular] + H+ [extracellular] <-> L-Glutamate [cytosol] + H+ [cytosol]
   Genes: peg.2257

194. (5-Glutamyl)-peptide:amino-acid 5-glutamyltransferase, EC 2.3.2.2
   L-Glutamate + H+ + L-3-Cyanoalanine -> H2O + CO2 + gamma-Glutamyl-3-aminopropiononitrile  (cytosol)
   Genes: peg.207

195. N-Succinyl-L-2,6-diaminoheptanedioate:2-ocoglytarate, EC 2.6.1.17
   2-Oxoglutarate + N-Succinyl-L-2,6-diaminopimelate <-> L-Glutamate + N-Succinyl-L-2-amino-6-oxopimelate  (cytosol)
   Genes: peg.2433

196. 4-Hydroxy-L-glutamate:2-oxoglutarate aminotransferase, EC 2.6.1.23
   2-Oxoglutarate + 4-Hydroxy-L-glutamate <-> L-Glutamate + 4-Hydroxy-2-oxoglutarate  (cytosol)
   Genes: peg.1805

197. 10-Formyltetrahydrofolate:L-glutamate ligase (ADP-forming), EC 6.3.2.12
   ATP + L-Glutamate + 10-Formyltetrahydrofolate -> ADP + Phosphate + H+ + 10-Formyl-THF-L-glutamate  (cytosol)
   Genes: peg.1536

198. N2-Acetyl-L-ornithine:2-oxoglutarate aminotransferase, EC 2.6.1.11
   2-Oxoglutarate + N-Acetylornithine <-> L-Glutamate + 2-Acetamido-5-oxopentanoate  (cytosol)
   Genes: GAPFILLING

199. membrane alanyl aminopeptidase, EC 3.4.11.2
   H2O + Cys-Gly <-> Glycine + L-Cysteine  (cytosol)
   Genes: (peg.1405) or (peg.1757) or (peg.2679) or (peg.825)

200. Gly-Phe aminopeptidase, EC 3.4.11.2
   H2O + Gly-Phe <-> Glycine + L-Phenylalanine  (cytosol)
   Genes: (peg.1405) or (peg.1757) or (peg.2679) or (peg.825)

201. aminopeptidase, EC 3.4.13.18
   H2O + gly-asp-L <-> Glycine + L-Aspartate  (cytosol)
   Genes: (peg.1405) or (peg.1757) or (peg.2679) or (peg.825)

202. Gly-Cys aminopeptidase, EC 3.4.11.2
   H2O + Gly-Cys <-> Glycine + L-Cysteine  (cytosol)
   Genes: (peg.1405) or (peg.1757) or (peg.2679) or (peg.825)

203. aminopeptidase
   H2O + gly-asn-L <-> Glycine + L-Asparagine  (cytosol)
   Genes: (peg.1405) or (peg.1757) or (peg.2679) or (peg.825)

204. Gly-Try aminopeptidase, EC 3.4.11.2
   H2O + Gly-Tyr <-> Glycine + L-Tyrosine  (cytosol)
   Genes: (peg.1405) or (peg.1757) or (peg.2679) or (peg.825)

205. aldehyde dehydrogenase (aminoacetaldehyde, NAD)
   H2O + NAD + Aminoacetaldehyde <-> NADH + Glycine + 2 H+  (cytosol)
   Genes: (peg.1789) or (peg.1991)

206. glycine transport in/out via proton symport, EC 2.A.3.1.-
   Glycine [extracellular] + H+ [extracellular] <-> Glycine [cytosol] + H+ [cytosol]
   Genes: (peg.1569) or (peg.2311 and peg.2312)

207. Gly-Leu aminopeptidase, EC 3.4.11.2
   H2O + Gly-Leu <-> Glycine + L-Leucine  (cytosol)
   Genes: (peg.1405) or (peg.1757) or (peg.2679) or (peg.825)

208. aminopeptidase, EC 3.4.13.18
   H2O + Gly-Met <-> Glycine + L-Methionine  (cytosol)
   Genes: (peg.1405) or (peg.1757) or (peg.2679) or (peg.825)

209. aminopeptidase, EC 3.4.13.18
   H2O + L-alanylglycine <-> Glycine + L-Alanine  (cytosol)
   Genes: (peg.1405) or (peg.1757) or (peg.2679) or (peg.825)

210. aminopeptidase, EC 3.4.13.18
   H2O + Gly-Gln <-> Glycine + L-Glutamine  (cytosol)
   Genes: (peg.1405) or (peg.1757) or (peg.2679) or (peg.825)

211. Carbon-dioxide:L-glutamine amido-ligase (ADP-forming,, EC 6.3.5.5
   H2O + 2 ATP + L-Glutamine + H2CO3 -> 2 ADP + Phosphate + L-Glutamate + H+ + Carbamoylphosphate  (cytosol)
   Genes: peg.1080 and peg.1081

212. Carbamoyl-phosphate:L-aspartate carbamoyltransferase, EC 2.1.3.2
   L-Aspartate + Carbamoylphosphate -> Phosphate + 2 H+ + N-Carbamoyl-L-aspartate  (cytosol)
   Genes: peg.1078

213. (S)-Dihydroorotate amidohydrolase, EC 3.5.2.3
   H2O + S-Dihydroorotate <-> H+ + N-Carbamoyl-L-aspartate  (cytosol)
   Genes: peg.1079

214. UDP-N-acetylmuramate:L-alanine ligase (ADP-forming), EC 6.3.2.8
   ATP + L-Alanine + UDP-MurNAc -> ADP + Phosphate + H+ + UDP-N-acetylmuramoyl-L-alanine  (cytosol)
   Genes: peg.1612

215. UDP-N-acetylmuramoyl-L-alanine:D-glutamate ligase(ADP-forming), EC 6.3.2.9
   ATP + D-Glutamate + UDP-N-acetylmuramoyl-L-alanine -> ADP + Phosphate + H+ + UDP-N-acetylmuramoyl-L-alanyl-D-glutamate  (cytosol)
   Genes: peg.1061

216. aminopeptidase, EC 3.4.13.18
   H2O + Ala-Leu <-> L-Alanine + L-Leucine  (cytosol)
   Genes: (peg.1405) or (peg.1757) or (peg.2679) or (peg.825)

217. aminopeptidase, EC 3.4.13.18
   H2O + ala-L-asp-L <-> L-Alanine + L-Aspartate  (cytosol)
   Genes: (peg.1405) or (peg.1757) or (peg.2679) or (peg.825)

218. L-Aspartate:ammonia ligase (AMP-forming), EC 6.3.1.1, 6.3.5.4
   ATP + NH3 + L-Aspartate -> PPi + AMP + L-Asparagine  (cytosol)
   Genes: GAPFILLING

219. L-aspartate:NADP+ oxidoreductase (deaminating), EC 1.4.1.21
   NADP + L-Aspartate -> NADPH + 2 H+ + Iminoaspartate  (cytosol)
   Genes: GAPFILLING

220. Branched chain amino acid:H+ symporter (Leucine)
   H+ [extracellular] + L-Leucine [extracellular] <-> H+ [cytosol] + L-Leucine [cytosol]
   Genes: (peg.1282) or (peg.184) or (peg.301)

221. L-methionine:oxidized-thioredoxin S-oxidoreductase, EC 1.8.4.13
   H2O + L-Methionine + trdox <-> L-Methionine S-oxide + trdrd  (cytosol)
   Genes: (peg.1300) or (peg.2540)

222. Ribonucleotide reductase: GTP, EC 1.17.4.2
   GTP + trdrd -> H2O + dGTP + trdox  (cytosol)
   Genes: peg.2497

223. 2'-Deoxycytidine diphosphate:oxidized-thioredoxin 2'-oxidoreductase, EC 1.17.4.1
   CDP + trdrd -> H2O + dCDP + trdox  (cytosol)
   Genes: peg.2684 and peg.701 and peg.703

224. Ribonucleotide reductase: ATP, EC 1.17.4.2
   ATP + trdrd -> H2O + dATP + trdox  (cytosol)
   Genes: peg.2497

225. Ribonucleotide reductase: CTP, EC 1.17.4.2
   CTP + trdrd -> H2O + dCTP + trdox  (cytosol)
   Genes: peg.2497

226. Ribonucleotide reductase: GDP, EC 1.17.4.1
   GDP + trdrd -> H2O + dGDP + trdox  (cytosol)
   Genes: peg.2684 and peg.701 and peg.703

227. Ribonucleotide reductase: ADP, EC 1.17.4.1
   ADP + trdrd -> H2O + dADP + trdox  (cytosol)
   Genes: peg.2684 and peg.701 and peg.703

228. 2'-Deoxyuridine 5'-diphosphate:oxidized-thioredoxin, EC 1.17.4.1
   UDP + trdrd -> H2O + dUDP + trdox  (cytosol)
   Genes: peg.2684 and peg.701 and peg.703

229. Ribonucleotide reductase: UTP, EC 1.17.4.2
   UTP + trdrd -> H2O + dUTP + trdox  (cytosol)
   Genes: peg.2497

230. hydrogen peroxide reductase (thioredoxin), EC 1.11.1.-
   H2O2 + trdrd -> 2 H2O + trdox  (cytosol)
   Genes: (peg.1024) or (peg.1798) or (peg.2409) or (peg.778) or (peg.790)

231. 5-Methyltetrahydrofolate:L-homocysteine S-methyltransferase, EC 2.1.1.14
   Homocysteine + 5-Methyltetrahydrofolate <-> L-Methionine + Tetrahydrofolate  (cytosol)
   Genes: GAPFILLING

232. thiazole phosphate synthesis
   ATP + L-Tyrosine + L-Cysteine + 1-deoxy-D-xylulose5-phosphate -> H2O + CO2 + PPi + AMP + L-Alanine + 4-Methyl-5--2-phosphoethyl-thiazole + 4-Hydroxy-benzylalcohol  (cytosol)
   Genes: (peg.1497) or (peg.1587 and peg.1588) or (peg.798)

233. transport of 4-hydroxybenzyl alcohol [extraorganism-cytosol](passive)
   4-Hydroxy-benzylalcohol [extracellular] <-> 4-Hydroxy-benzylalcohol [cytosol]
   Genes: GAPFILLING

234. Proton sodium antiport
   H+ [cytosol] + Na+_Na [extracellular] <-> H+ [extracellular] + Na+_Na [cytosol]
   Genes: (peg.2176 and peg.2313) or (peg.2176 and peg.593 and peg.594 and peg.595 and peg.596 and peg.597 and peg.598 and peg.599 and peg.600) or (peg.593 and peg.594 and peg.595 and peg.596 and peg.597 and peg.598 and peg.599 and peg.600) or (peg.829 and peg.830 and peg.831 and peg.832 and peg.833 and peg.834 and peg.835)

235. Na+:proline symport
   L-Proline [extracellular] + Na+_Na [extracellular] <-> L-Proline [cytosol] + Na+_Na [cytosol]
   Genes: peg.1771

236. EX_pro_L_e
   L-Proline [extracellular] <-> L-Proline [cytosol]
   Genes: peg.545

237. L-proline transport in via proton symport
   H+ [extracellular] + L-Proline [extracellular] <-> H+ [cytosol] + L-Proline [cytosol]
   Genes: peg.545

238. S-Adenosyl-L-methionine carboxy-lyase, EC 4.1.1.50
   S-Adenosyl-L-methionine + H+ -> CO2 + S-Adenosylmethioninamine  (cytosol)
   Genes: GAPFILLING

239. S-Adenosylmethioninamine:putrescine 3-aminopropyltransferase, EC 2.5.1.16
   Putrescine + S-Adenosylmethioninamine <-> H+ + 5-Methylthioadenosine + Spermidine  (cytosol)
   Genes: GAPFILLING

240. Phosphatidylglycerol synthase (n-C18:1), EC 2.7.8.5
   Glycerol-3-phosphate + CDP-1,2-dioctadec-11-enoylglycerol <-> CMP + Phosphatidylglycerophosphate dioctadec-11-enoyl  (cytosol)
   Genes: peg.1161

241. Lysophospholipase L2 (2-acylglycerophosphotidate, n-C12:0), EC 3.1.1.5
   H2O + 2-dodecanoyl-sn-glycerol 3-phosphate <-> H+ + Glycerol-3-phosphate + ddca  (cytosol)
   Genes: (peg.1180) or (peg.1635)

242. glycerol-3-phosphate acyltransferase (C16:1), EC 2.3.1.15
   Glycerol-3-phosphate + Hexadecenoyl-ACP -> ACP + 1-hexadec-9-enoyl-sn-glycerol 3-phosphate  (cytosol)
   Genes: peg.1107 and peg.1228

243. 1-hexadec-7-enoyl-sn-glycerol 3-phosphate O-acyltransferase (n-C16:1), EC 2.3.1.51
   Hexadecenoyl-ACP + 1-hexadec-9-enoyl-sn-glycerol 3-phosphate -> ACP + 1,2-dihexadec-9-enoyl-sn-glycerol 3-phosphate  (cytosol)
   Genes: peg.1599

244. diacylglycerol kinase (n-C16:1), EC 2.7.1.107
   ATP + 1,2-Diacyl-sn-glycerol dihexadec-9-enoyl <-> ADP + 1,2-dihexadec-9-enoyl-sn-glycerol 3-phosphate  (cytosol)
   Genes: peg.1444

245. CDP-diacylglycerol synthetase (n-C16:1), EC 2.7.7.41
   CTP + 1,2-dihexadec-9-enoyl-sn-glycerol 3-phosphate <-> PPi + CDP-1,2-dihexadec-9-enoylglycerol  (cytosol)
   Genes: peg.1139

246. Lysophospholipase L2 (2-acylglycerophosphotidate, n-C16:1), EC 3.1.1.5
   H2O + 2-hexadec-9-enoyl-sn-glycerol 3-phosphate <-> H+ + Glycerol-3-phosphate + hexadecenoate  (cytosol)
   Genes: (peg.1180) or (peg.1635)

247. Lysophospholipase L1 (2-acylglycerophosphotidate, n-C18:1) (periplasm), EC 3.1.1.5
   H2O + 1-octadec-11-enoyl-sn-glycerol 3-phosphate <-> H+ + Glycerol-3-phosphate + octadecenoate  (cytosol)
   Genes: (peg.1180) or (peg.1635)

248. glycerol-3-phosphate acyltransferase (C18:1), EC 2.3.1.15
   Glycerol-3-phosphate + Octadecenoyl-ACP -> ACP + 1-octadec-11-enoyl-sn-glycerol 3-phosphate  (cytosol)
   Genes: peg.1107 and peg.1228

249. 1-octadec-7-enoyl-sn-glycerol 3-phosphate O-acyltransferase (n-C18:1), EC 2.3.1.51
   Octadecenoyl-ACP + 1-octadec-11-enoyl-sn-glycerol 3-phosphate -> ACP + 1,2-dioctadec-11-enoyl-sn-glycerol 3-phosphate  (cytosol)
   Genes: peg.1599

250. CDP-diacylglycerol synthetase (n-C18:1), EC 2.7.7.41
   CTP + 1,2-dioctadec-11-enoyl-sn-glycerol 3-phosphate <-> PPi + CDP-1,2-dioctadec-11-enoylglycerol  (cytosol)
   Genes: peg.1139

251. diacylglycerol kinase (n-C18:1), EC 2.7.1.107
   ATP + 1,2-Diacyl-sn-glycerol dioctadec-11-enoyl <-> ADP + 1,2-dioctadec-11-enoyl-sn-glycerol 3-phosphate  (cytosol)
   Genes: peg.1444

252. Lysophospholipase L1 (2-acylglycerophosphoglycerol, n-C18:1) (periplasm), EC 3.1.1.5
   H2O + 1-Acyl-sn-glycero-3-phosphoglycerol octadec-11-enoyl <-> H+ + Glycerophosphoglycerol + octadecenoate  (cytosol)
   Genes: (peg.1180) or (peg.1635)

253. Lysophospholipase L1 (2-acylglycerophosphoglycerol, n-C16:1) (periplasm), EC 3.1.1.5
   H2O + 1-Acyl-sn-glycero-3-phosphoglycerol hexadec-9-enoyl <-> H+ + Glycerophosphoglycerol + hexadecenoate  (cytosol)
   Genes: (peg.1180) or (peg.1635)

254. Lysophospholipase L2 (2-acylglycerophosphoglycerol, n-C12:0), EC 3.1.1.5
   H2O + 2-Acyl-sn-glycero-3-phosphoglycerol dodecanoyl <-> H+ + ddca + Glycerophosphoglycerol  (cytosol)
   Genes: (peg.1180) or (peg.1635)

255. Lysophospholipase L2 (2-acylglycerophosphoethanolamine, n-C12:0), EC 3.1.1.5
   H2O + 2-Acyl-sn-glycero-3-phosphoethanolamine dodecanoyl <-> H+ + Glycerophosphoethanolamine + ddca  (cytosol)
   Genes: (peg.1180) or (peg.1635)

256. Lysophospholipase L2 (2-acylglycerophosphoethanolamine, n-C16:0), EC 3.1.1.5
   H2O + 2-Acyl-sn-glycero-3-phosphoethanolamine (n-C16:0) <-> H+ + Palmitate + Glycerophosphoethanolamine  (cytosol)
   Genes: (peg.1180) or (peg.1635)

257. Lysophospholipase L2 (2-acylglycerophosphoglycerol, n-C16:0), EC 3.1.1.5
   H2O + 2-Acyl-sn-glycero-3-phosphoglycerol hexadecanoyl <-> H+ + Palmitate + Glycerophosphoglycerol  (cytosol)
   Genes: (peg.1180) or (peg.1635)

258. Lysophospholipase L2 (2-acylglycerophosphoglycerol, n-C16:1), EC 3.1.1.5
   H2O + 2-Acyl-sn-glycero-3-phosphoglycerol hexadec-9-enoyl <-> H+ + Glycerophosphoglycerol + hexadecenoate  (cytosol)
   Genes: (peg.1180) or (peg.1635)

259. Lysophospholipase L2 (2-acylglycerophosphoglycerol, n-C14:1), EC 3.1.1.5
   H2O + 2-Acyl-sn-glycero-3-phosphoglycerol tetradec-7-enoyl <-> H+ + Glycerophosphoglycerol + tetradecenoate  (cytosol)
   Genes: (peg.1180) or (peg.1635)

260. Lysophospholipase L1 (2-acylglycerophosphoglycerol, n-C14:1) (periplasm), EC 3.1.1.5
   H2O + 1-Acyl-sn-glycero-3-phosphoglycerol tetradec-7-enoyl <-> H+ + Glycerophosphoglycerol + tetradecenoate  (cytosol)
   Genes: (peg.1180) or (peg.1635)

261. Lysophospholipase L1 (2-acylglycerophosphoglycerol, n-C14:0) (periplasm), EC 3.1.1.5
   H2O + 1-Acyl-sn-glycero-3-phosphoglycerol tetradecanoyl <-> H+ + Glycerophosphoglycerol + Myristic acid  (cytosol)
   Genes: (peg.1180) or (peg.1635)

262. Lysophospholipase L1 (2-acylglycerophosphoglycerol, n-C18:0) (periplasm), EC 3.1.1.5
   H2O + 1-Acyl-sn-glycero-3-phosphoglycerol octadecanoyl <-> H+ + ocdca + Glycerophosphoglycerol  (cytosol)
   Genes: (peg.1180) or (peg.1635)

263. fatty-acid--CoA ligase (octadecanoate), EC 6.2.1.3
   ATP + CoA + H+ + ocdca -> PPi + AMP + strcoa  (cytosol)
   Genes: (peg.231) or (peg.547)

264. Lysophospholipase L2 (2-acylglycerophosphoethanolamine, n-C18:0), EC 3.1.1.5
   H2O + 2-Acyl-sn-glycero-3-phosphoethanolamine (n-C18:0) <-> H+ + Glycerophosphoethanolamine + ocdca  (cytosol)
   Genes: (peg.1180) or (peg.1635)

265. Lysophospholipase L1 (2-acylglycerophosphoethanolamine, n-C14:0) (periplasm), EC 3.1.1.5
   H2O + 1-Acyl-sn-glycero-3-phosphoethanolamine tetradecanoyl <-> H+ + Glycerophosphoethanolamine + Myristic acid  (cytosol)
   Genes: (peg.1180) or (peg.1635)

266. Lysophospholipase L2 (2-acylglycerophosphoethanolamine, n-C14:0), EC 3.1.1.5
   H2O + 2-Acyl-sn-glycero-3-phosphoethanolamine tetradecanoyl <-> H+ + Glycerophosphoethanolamine + Myristic acid  (cytosol)
   Genes: (peg.1180) or (peg.1635)

267. fatty-acid--CoA ligase (tetradecanoate), EC 6.2.1.3
   ATP + CoA + H+ + Myristic acid -> PPi + AMP + Myristoyl-CoA  (cytosol)
   Genes: (peg.231) or (peg.547)

268. Lysophospholipase L2 (2-acylglycerophosphoglycerol, n-C14:0), EC 3.1.1.5
   H2O + 2-Acyl-sn-glycero-3-phosphoglycerol tetradecanoyl <-> H+ + Glycerophosphoglycerol + Myristic acid  (cytosol)
   Genes: (peg.1180) or (peg.1635)

269. Lysophospholipase L2 (2-acylglycerophosphoglycerol, n-C18:0), EC 3.1.1.5
   H2O + 2-Acyl-sn-glycero-3-phosphoglycerol octadecanoyl <-> H+ + ocdca + Glycerophosphoglycerol  (cytosol)
   Genes: (peg.1180) or (peg.1635)

270. Phospholipase A1 (phosphatidylglycerol, n-C18:0) (periplasm), EC 3.1.1.32
   H2O + Phosphatidylglycerol dioctadecanoyl <-> H+ + ocdca + 2-Acyl-sn-glycero-3-phosphoglycerol octadecanoyl  (cytosol)
   Genes: GAPFILLING

271. fatty-acid--CoA ligase (hexadecenoate), peroxisomal, EC 6.2.1.3
   ATP + CoA + H+ + hexadecenoate -> PPi + AMP + Hexadecenoyl-CoA  (cytosol)
   Genes: (peg.231) or (peg.547)

272. fatty-acid--CoA ligase (octadecenoate), EC 6.2.1.3
   ATP + CoA + H+ + octadecenoate -> PPi + AMP + Octadecenoyl-CoA  (cytosol)
   Genes: (peg.231) or (peg.547)

273. 4-methyl-3-oxo-hexanoyl-ACP:NADP+ oxidoreductase, EC 1.1.1.0
   NADPH + H+ + 4-methyl-3-oxo-hexanoyl-ACP <-> NADP + 4-methyl-3-hydroxy-hexanoyl-ACP  (cytosol)
   Genes: peg.1109

274. 4-methyl-3-hydroxy-hexanoyl-ACP hydro-lyase, EC 4.2.1.0
   4-methyl-3-hydroxy-hexanoyl-ACP <-> H2O + 4-methyl-trans-hex-2-enoyl-ACP  (cytosol)
   Genes: peg.1968

275. 4-methyl-trans-hex-2-enoyl-ACP:NAD+ oxidoreductase (A-specific), EC 1.3.1.0
   NADH + H+ + 4-methyl-trans-hex-2-enoyl-ACP -> NAD + 4-methyl-hexanoyl-ACP  (cytosol)
   Genes: peg.893

276. 4-methyl-hexanoyl-ACP:malonyl-[acyl-carrier-protein] C-acyltransferase (decarboxylating), EC 2.3.1.0
   H+ + Malonyl-acyl-carrierprotein- + 4-methyl-hexanoyl-ACP -> CO2 + ACP + 6-methyl-3-oxo-octanoyl-ACP  (cytosol)
   Genes: peg.866 and peg.867

277. 6-methyl-3-oxo-octanoyl-ACP:NADP+ oxidoreductase, EC 1.1.1.0
   NADPH + H+ + 6-methyl-3-oxo-octanoyl-ACP <-> NADP + 6-methyl-3-hydroxy-octanoyl-ACP  (cytosol)
   Genes: peg.1109

278. 6-methyl-3-hydroxy-octanoyl-ACP hydro-lyase, EC 4.2.1.0
   6-methyl-3-hydroxy-octanoyl-ACP <-> H2O + 6-methyl-trans-oct-2-enoyl-ACP  (cytosol)
   Genes: peg.1968

279. 6-methyl-trans-oct-2-enoyl-ACP:NAD+ oxidoreductase (A-specific), EC 1.3.1.0
   NADH + H+ + 6-methyl-trans-oct-2-enoyl-ACP -> NAD + 6-methyl-octanoyl-ACP  (cytosol)
   Genes: peg.893

280. 6-methyl-octanoyl-ACP:malonyl-[acyl-carrier-protein] C-acyltransferase (decarboxylating), EC 2.3.1.0
   H+ + Malonyl-acyl-carrierprotein- + 6-methyl-octanoyl-ACP -> CO2 + ACP + 8-methyl-3-oxo-decanoyl-ACP  (cytosol)
   Genes: peg.866 and peg.867

281. 8-methyl-3-oxo-decanoyl-ACP:NADP+ oxidoreductase, EC 1.1.1.0
   NADPH + H+ + 8-methyl-3-oxo-decanoyl-ACP <-> NADP + 8-methyl-3-hydroxy-decanoyl-ACP  (cytosol)
   Genes: peg.1109

282. 8-methyl-3-hydroxy-decanoyl-ACP hydro-lyase, EC 4.2.1.0
   8-methyl-3-hydroxy-decanoyl-ACP <-> H2O + 8-methyl-trans-dec-2-enoyl-ACP  (cytosol)
   Genes: peg.1968

283. 8-methyl-trans-dec-2-enoyl-ACP:NAD+ oxidoreductase (A-specific), EC 1.3.1.0
   NADH + H+ + 8-methyl-trans-dec-2-enoyl-ACP -> NAD + 8-methyl-decanoyl-ACP  (cytosol)
   Genes: peg.893

284. 8-methyl-decanoyl-ACP:malonyl-[acyl-carrier-protein] C-acyltransferase (decarboxylating), EC 2.3.1.0
   H+ + Malonyl-acyl-carrierprotein- + 8-methyl-decanoyl-ACP -> CO2 + ACP + 10-methyl-3-oxo-dodecanoyl-ACP  (cytosol)
   Genes: peg.866 and peg.867

285. 10-methyl-3-oxo-dodecanoyl-ACP:NADP+ oxidoreductase, EC 1.1.1.0
   NADPH + H+ + 10-methyl-3-oxo-dodecanoyl-ACP <-> NADP + 10-methyl-3-hydroxy-dodecanoyl-ACP  (cytosol)
   Genes: peg.1109

286. 10-methyl-3-hydroxy-dodecanoyl-ACP hydro-lyase, EC 4.2.1.0
   10-methyl-3-hydroxy-dodecanoyl-ACP <-> H2O + 10-methyl-trans-dodec-2-enoyl-ACP  (cytosol)
   Genes: peg.1968

287. 10-methyl-trans-dodec-2-enoyl-ACP:NAD+ oxidoreductase (A-specific), EC 1.3.1.0
   NADH + H+ + 10-methyl-trans-dodec-2-enoyl-ACP -> NAD + 10-methyl-dodecanoyl-ACP  (cytosol)
   Genes: peg.893

288. 10-methyl-dodecanoyl-ACP:malonyl-[acyl-carrier-protein] C-acyltransferase (decarboxylating), EC 2.3.1.0
   H+ + Malonyl-acyl-carrierprotein- + 10-methyl-dodecanoyl-ACP -> CO2 + ACP + 12-methyl-3-oxo-tetra-decanoyl-ACP  (cytosol)
   Genes: peg.866 and peg.867

289. 12-methyl-3-oxo-tetra-decanoyl-ACP:NADP+ oxidoreductase, EC 1.1.1.0
   NADPH + H+ + 12-methyl-3-oxo-tetra-decanoyl-ACP <-> NADP + 12-methyl-3-hydroxy-tetra-decanoyl-ACP  (cytosol)
   Genes: peg.1109

290. 12-methyl-3-hydroxy-tetra-decanoyl-ACP hydro-lyase, EC 4.2.1.0
   12-methyl-3-hydroxy-tetra-decanoyl-ACP <-> H2O + 12-methyl-trans-tetra-dec-2-enoyl-ACP  (cytosol)
   Genes: peg.1968

291. 12-methyl-trans-tetra-dec-2-enoyl-ACP:NAD+ oxidoreductase (A-specific), EC 1.3.1.0
   NADH + H+ + 12-methyl-trans-tetra-dec-2-enoyl-ACP -> NAD + 12-methyl-tetra-decanoyl-ACP  (cytosol)
   Genes: peg.893

292. 12-methyl-tetra-decanoyl-ACP:malonyl-[acyl-carrier-protein] C-acyltransferase (decarboxylating), EC 2.3.1.0
   H+ + Malonyl-acyl-carrierprotein- + 12-methyl-tetra-decanoyl-ACP -> CO2 + ACP + 14-methyl-3-oxo-hexa-decanoyl-ACP  (cytosol)
   Genes: peg.866 and peg.867

293. 14-methyl-3-oxo-hexa-decanoyl-ACP:NADP+ oxidoreductase, EC 1.1.1.0
   NADPH + H+ + 14-methyl-3-oxo-hexa-decanoyl-ACP <-> NADP + 14-methyl-3-hydroxy-hexa-decanoyl-ACP  (cytosol)
   Genes: peg.1109

294. 14-methyl-3-hydroxy-hexa-decanoyl-ACP hydro-lyase, EC 4.2.1.0
   14-methyl-3-hydroxy-hexa-decanoyl-ACP <-> H2O + 14-methyl-trans-hexa-dec-2-enoyl-ACP  (cytosol)
   Genes: peg.1968

295. 14-methyl-trans-hexa-dec-2-enoyl-ACP:NAD+ oxidoreductase (A-specific), EC 1.3.1.0
   NADH + H+ + 14-methyl-trans-hexa-dec-2-enoyl-ACP -> NAD + 14-methyl-hexa-decanoyl-ACP  (cytosol)
   Genes: peg.893

296. palmitoyl-1-acylglycerol-3-phosphate O-acyltransferase, EC 2.3.1.51
   Palmitoyl-CoA + 1-hexadecanoyl-sn-glycerol 3-phosphate -> CoA + 1,2-dihexadecanoyl-sn-glycerol 3-phosphate  (cytosol)
   Genes: peg.1599

297. diacylglycerol kinase (n-C16:0), EC 2.7.1.107
   ATP + 1,2-Diacyl-sn-glycerol dihexadecanoyl <-> ADP + 1,2-dihexadecanoyl-sn-glycerol 3-phosphate  (cytosol)
   Genes: peg.1444

298. CDP-diacylglycerol synthetase (n-C16:0), EC 2.7.7.41
   CTP + 1,2-dihexadecanoyl-sn-glycerol 3-phosphate <-> PPi + CDP-1,2-dihexadecanoylglycerol  (cytosol)
   Genes: peg.1139

299. 1-hexadecanoyl-sn-glycerol 3-phosphate O-acyltransferase (n-C16:0), EC 2.3.1.51
   Palmitoyl-ACP + 1-hexadecanoyl-sn-glycerol 3-phosphate -> ACP + 1,2-dihexadecanoyl-sn-glycerol 3-phosphate  (cytosol)
   Genes: peg.1599

300. 1-tetradecanoyl-sn-glycerol 3-phosphate O-acyltransferase (n-C14:0), EC 2.3.1.51
   Myristoyl-ACP + 1-tetradecanoyl-sn-glycerol 3-phosphate -> ACP + 1,2-ditetradecanoyl-sn-glycerol 3-phosphate  (cytosol)
   Genes: peg.1599

301. 5-methyl-3-oxo-hexanoyl-ACP:NADP+ oxidoreductase, EC 1.1.1.0
   NADPH + H+ + 5-methyl-3-oxo-hexanoyl-ACP <-> NADP + 5-methyl-3-hydroxy-hexanoyl-ACP  (cytosol)
   Genes: peg.1109

302. 5-methyl-3-hydroxy-hexanoyl-ACP hydro-lyase, EC 4.2.1.0
   5-methyl-3-hydroxy-hexanoyl-ACP <-> H2O + 5-methyl-trans-hex-2-enoyl-ACP  (cytosol)
   Genes: peg.1968

303. 5-methyl-trans-hex-2-enoyl-ACP:NAD+ oxidoreductase (A-specific), EC 1.3.1.0
   NADH + H+ + 5-methyl-trans-hex-2-enoyl-ACP -> NAD + 5-methyl-hexanoyl-ACP  (cytosol)
   Genes: peg.893

304. 5-methyl-hexanoyl-ACP:malonyl-[acyl-carrier-protein] C-acyltransferase (decarboxylating), EC 2.3.1.0
   H+ + Malonyl-acyl-carrierprotein- + 5-methyl-hexanoyl-ACP -> CO2 + ACP + 7-methyl-3-oxo-octanoyl-ACP  (cytosol)
   Genes: peg.866 and peg.867

305. 7-methyl-3-oxo-octanoyl-ACP:NADP+ oxidoreductase, EC 1.1.1.0
   NADPH + H+ + 7-methyl-3-oxo-octanoyl-ACP <-> NADP + 7-methyl-3-hydroxy-octanoyl-ACP  (cytosol)
   Genes: peg.1109

306. 7-methyl-3-hydroxy-octanoyl-ACP hydro-lyase, EC 4.2.1.0
   7-methyl-3-hydroxy-octanoyl-ACP <-> H2O + 7-methyl-trans-oct-2-enoyl-ACP  (cytosol)
   Genes: peg.1968